poly(ribitol phosphate) wall teichoic acid biosynthesis II (S. aureus) in Limosilactobacillus reuteri
Subsystem of Lreu_ra_me (Lactobacillus_reuteri_MM41A_GEM), a genome-scale metabolic model of Limosilactobacillus reuteri. It holds 3 reactions and 4 genes.

reaction | equation | compartment | EC | gene rule | PMID
UDP-N-acetylglucosamine 2-epimerase;UDP-N-acetyl glucosamine 2-epimerase | UDP-N-acetyl-alpha-D-glucosamine <-> UDP-N-acetyl-alpha-D-mannosamine | unknownCompartment1 | - | MBLCLPDI_00341 or MBLCLPDI_01539 | -
D-alanine carrier protein:PG D-alanyltransferase | D-Ala-DltC + L-1-PHOSPHATIDYL-GLYCEROL -> 1-Phosphatidyl-2-O-D-Ala-Glycerol + ACP | unknownCompartment1 | - | MBLCLPDI_00267 | -
D-alanine--[D-alanyl carrier protein] ligase;D-alanine--[D-alanine carrier protein] ligase | ATP + D-alanine + ACP -> AMP + D-Ala-DltC + diphosphate | unknownCompartment1 | - | MBLCLPDI_00270 | -